Reactions with no subsystem in Synechocystis sp. PCC 6803 substr. PCC-N (part 3 of 5)
Subsystem of Path2Models BMID000000140716, a genome-scale metabolic model of Synechocystis sp. PCC 6803 substr. PCC-N. It holds 680 reactions and 487 genes.

275. MNXR62757_i, EC 2.3.1.181
   holo-[acyl-carrier protein] + a [glycine-cleavage complex H protein] N6-octanoyl-L-lysine <=> an octanoyl-[acp] + glycine cleavage system lipoyl carrier  (intracellular)
   Genes: MetaCyc_GJOT_2081_MONOMER

276. MNXR63989_i, EC 2.3.1.181
   an octanoyl-[acp] + lipoylprotein <=> a [lipoyl-carrier protein] N6-octanoyl-L-lysine + holo-[acyl-carrier protein]  (intracellular)
   Genes: MetaCyc_GJOT_2081_MONOMER

277. MNXR62756_i, EC 2.3.1.-
   a [glycine-cleavage complex H protein] N6-octanoyl-L-lysine + lipoylprotein <=> a [lipoyl-carrier protein] N6-octanoyl-L-lysine + glycine cleavage system lipoyl carrier  (intracellular)

278. MNXR63877_i
   ATP + octanoate + lipoylprotein <=> diphosphate(3-) + AMP + a [lipoyl-carrier protein] N6-octanoyl-L-lysine  (intracellular)

279. MNXR63990_i, EC 2.8.1.8
   2 5'-deoxyadenosine + 2 L-methionine zwitterion + a [lipoyl-carrier protein] N6-lipoyl-L-lysine <=> 2 S-adenosyl-L-methionine + a [lipoyl-carrier protein] N6-octanoyl-L-lysine + 2 hydrogen sulfide  (intracellular)
   Genes: MetaCyc_GJOT_429_MONOMER or MetaCyc_GJOT_1050_MONOMER

280. S-adenosyl-L-methionine:tRNA 5-methylaminomethyl-2-thiouridine methyltransferase, EC 2.1.1.61
   H(+) + S-adenosyl-L-homocysteine + tRNA containing 5-methylaminomethyl-2-thiouridylate <=> S-adenosyl-L-methionine + a tRNA containing 5-aminomethyl-2-thiouridine  (intracellular)
   Genes: MetaCyc_GJOT_1246_MONOMER

281. MNXR57541_i, EC 2.1.1.221
   H(+) + S-adenosyl-L-homocysteine + N1-methylguanine9 in tRNA <=> guanine9 in tRNA + S-adenosyl-L-methionine  (intracellular)
   Genes: MetaCyc_GJOT_270_MONOMER

282. MNXR57540_i, EC 2.1.1.228
   H(+) + S-adenosyl-L-homocysteine + N1-methylguanine37 in tRNA <=> guanine37 in tRNA + S-adenosyl-L-methionine  (intracellular)
   Genes: MetaCyc_GJOT_270_MONOMER

283. MNXR710_i, EC 2.1.1.163
   H(+) + S-adenosyl-L-homocysteine + menaquinol-8 <=> S-adenosyl-L-methionine + 2-demethylmenaquinol-8  (intracellular)
   Genes: MetaCyc_GJOT_260_MONOMER

284. MNXR55224_i, EC 2.5.1.74
   H(+) + 1,4-dihydroxy-2-naphthoate + all-trans-Octaprenyl diphosphate <=> diphosphate(3-) + CO(2) + 2-demethylmenaquinol-8  (intracellular)
   Genes: MetaCyc_GJOT_1471_MONOMER

285. MNXR64084_i, EC 2.3.1.41
   a cis-delta15-C34:1-[acp] + a malonyl-[acp] <=> a cis-delta17-3-oxo-C36:1-[acp] + CO(2) + holo-[acyl-carrier protein]  (intracellular)
   Genes: MetaCyc_GJOT_745_MONOMER or MetaCyc_GJOT_1459_MONOMER or MetaCyc_GJOT_1533_MONOMER

286. MNXR64086_i, EC 1.1.1.100
   H(+) + a cis-delta17-3-oxo-C36:1-[acp] + NADPH <=> a cis-delta17-3-hydroxyC36:1-[acp] + NADP(+)  (intracellular)

287. MNXR62989_i, EC 1.1.1.100
   H(+) + NADPH + 3-oxo-docosapentaenoyl-CoA <=> NADP(+) + 3-hydroxy-docosapentaenoyl-CoA  (intracellular)
   Genes: MetaCyc_GJOT_1052_MONOMER

288. MNXR21506_i, EC 1.1.1.100
   H(+) + a 3-oxo-glutaryl-[acp] methyl ester + NADPH <=> a 3R-hydroxyglutaryl-[acp] methyl ester + NADP(+)  (intracellular)
   Genes: MetaCyc_GJOT_1052_MONOMER

289. MNXR21507_i, EC 4.2.1.59
   a 3R-hydroxyglutaryl-[acp] methyl ester <=> an enoylglutaryl-[acp] methyl ester + H2O  (intracellular)

290. MNXR19616_i, EC 1.1.1.100
   H(+) + NADPH + a 3-oxoacyl-[acp] <=> NADP(+) + a (3R)-3-hydroxyacyl-[acyl-carrier protein]  (intracellular)
   Genes: MetaCyc_GJOT_1052_MONOMER

291. MNXR19611_i, EC 4.2.1.59
   H2O + a trans-2-enoyl-[acyl-carrier protein] <=> a (3R)-3-hydroxyacyl-[acyl-carrier protein]  (intracellular)

292. MNXR23888_i, EC 1.1.1.100
   H(+) + a 3-oxo-petroslinoyl-[acp] + NADPH <=> a (R)-3-hydroxypetroselinoyl-[acp] + NADP(+)  (intracellular)

293. MNXR64039_i, EC 1.1.1.100
   H(+) + a cis-delta13-3-oxo-C32:1-[acp] + NADPH <=> a cis-delta13-3-hydroxyC32:1-[acp] + NADP(+)  (intracellular)

294. MNXR64051_i, EC 1.1.1.100
   H(+) + a cis-delta15-3-oxo-C34:1-[acp] + NADPH <=> a cis-delta15-3-hydroxyC34:1-[acp] + NADP(+)  (intracellular)

295. MNXR64059_i, EC 1.1.1.100
   H(+) + a cis,cis-delta19,37-3-oxo-C56:2-[acp] + NADPH <=> a cis,cis-delta19,37-3-hydroxy-C56:2-[acp] + NADP(+)  (intracellular)
   Genes: MetaCyc_GJOT_1052_MONOMER

296. MNXR64065_i, EC 1.1.1.100
   H(+) + a cis,cis-delta15,27-3-oxo-C46:2-[acp] + NADPH <=> a cis,cis-delta15,27-3-hydroxyC46:2-[acp] + NADP(+)  (intracellular)
   Genes: MetaCyc_GJOT_1052_MONOMER

297. MNXR64073_i, EC 1.1.1.100
   H(+) + a cis,cis-delta9,27-3-oxo-C46:2-[acp] + NADPH <=> a cis,cis-delta9,27-3-hydroxyC46:2-[acp] + NADP(+)  (intracellular)
   Genes: MetaCyc_GJOT_1052_MONOMER

298. MNXR36761_i, EC 1.14.13.-
   H2O + NADP(+) + 6-methoxy-2-octaprenylhydroquinone <=> H(+) + 2-methoxy-6-(all-trans-octaprenyl)phenol + dioxygen + NADPH  (intracellular)
   Genes: MetaCyc_GJOT_277_MONOMER

299. MNXR22215_i
   2 Fe(2+) + 2 dioxygen <=> 2 Fe(3+) + 2 superoxide  (intracellular)

300. MNXR62621_i
   H(+) + Fe(2+) + hydrogen peroxide <=> Fe(3+) + H2O + hydroxyl  (intracellular)

301. MNXR62372_i
   H(+) + 8-oxo-dGTP <=> dGTP(3-) + hydroxyl  (intracellular)

302. MNXR62371_i
   H(+) + 8-oxo-GTP <=> GTP + hydroxyl  (intracellular)

303. superoxide:superoxide oxidoreductase, EC 1.15.1.1
   2 H(+) + 2 superoxide <=> hydrogen peroxide + dioxygen  (intracellular)
   Genes: MetaCyc_GJOT_1468_MONOMER

304. RXN-13991
   a 7,8-dihydroxy-long-chain acyl-[acp]: + dioxygen + a reduced flavodoxin <=> 7-oxoheptanoyl-[acyl-carrier-protein]: + an n-alkanal + 2 H2O + an oxidized flavodoxin  (intracellular)

305. RXN-13834
   acyl-[acyl-carrier protein] + 2 a reduced flavodoxin + 3 dioxygen <=> a pimelyl-[acp] + an n-alkanal + 2 an oxidized flavodoxin + 3 H2O + H(+)  (intracellular)

306. MNXR37414_i, EC 2.3.1.47
   H(+) + a pimelyl-[acp] + L-alanine zwitterion <=> 8-amino-7-oxononanoic acid zwitterion + CO(2) + holo-[acyl-carrier protein]  (intracellular)
   Genes: MetaCyc_GJOT_2546_MONOMER

307. MNXR37479_i
   intracellular S0 + holo-[acyl-carrier protein] <=> a perthiol + intracellular S0  (intracellular)

308. MNXR49357_i, EC 1.8.5.4
   an electron-transfer-related quinone + hydrogen sulfide <=> intracellular S0 + an electron-transfer-related quinol  (intracellular)
   Genes: MetaCyc_GJOT_3268_MONOMER

309. MNXR49244_i, EC 1.1.5.-
   pyruvate + an electron-transfer-related quinol <=> an electron-transfer-related quinone + (R)-lactate  (intracellular)
   Genes: MetaCyc_GJOT_3044_MONOMER

310. MNXR49456_i
   7,7',9,9'-tetra-cis-lycopene + an electron-transfer-related quinol <=> an electron-transfer-related quinone + 7,9,9'-tri-cis-neurosporene  (intracellular)
   Genes: MetaCyc_GJOT_1849_MONOMER

311. MNXR49455_i
   9,9'-di-cis-zeta-carotene + an electron-transfer-related quinone <=> 7,9,9'-tri-cis-neurosporene + an electron-transfer-related quinol  (intracellular)
   Genes: MetaCyc_GJOT_1849_MONOMER

312. MNXR49572_i, EC 1.3.5.6
   9,9'-di-cis-zeta-carotene + 2 an electron-transfer-related quinone <=> 7,7',9,9'-tetra-cis-lycopene + 2 an electron-transfer-related quinol  (intracellular)
   Genes: MetaCyc_GJOT_1849_MONOMER

313. MNXR49865_i, EC 1.1.5.3
   glycerone phosphate + an electron-transfer-related quinol <=> an electron-transfer-related quinone + sn-glycerol 3-phosphate(2-)  (intracellular)
   Genes: MetaCyc_GJOT_1799_MONOMER

314. MNXR55516_i, EC 1.1.5.3, 1.1.99.5
   Ubiquinone-8 + sn-glycerol 3-phosphate(2-) <=> ubiquinol-8 + glycerone phosphate  (intracellular)
   Genes: MetaCyc_GJOT_1799_MONOMER

315. Phosphoenolpyruvate:glycerone phosphotransferase, EC 2.7.1.121
   pyruvate + glycerone phosphate <=> glycerone + phosphoenolpyruvate  (intracellular)

316. RXN-13805
   hexadecanedioyl-CoA: C37H60N7O19P3S + sn-glycerol 3-phosphate(2-) <=> CoA + 1-C16:0-DCA-2-LPA: C19H35O9P  (intracellular)
   Genes: MetaCyc_GJOT_1458_MONOMER

317. acyl-ACP:sn-glycerol-3-phosphate 1-O-acyltransferase, EC 2.3.1.15
   sn-glycerol 3-phosphate(2-) + acyl-[acyl-carrier protein] <=> 1-acyl-sn-glycerol 3-phosphate + holo-[acyl-carrier protein]  (intracellular)
   Genes: MetaCyc_GJOT_1458_MONOMER

318. MNXR37315_i, EC 2.3.1.41
   a 3-oxo-cis-Δ7-tetradecenoyl-[acp] + CO(2) + holo-[acyl-carrier protein] <=> a cis-Δ5-dodecenoyl-[acp] + a malonyl-[acp]  (intracellular)
   Genes: MetaCyc_GJOT_745_MONOMER or MetaCyc_GJOT_1459_MONOMER or MetaCyc_GJOT_1533_MONOMER

319. MNXR24132_i, EC 1.3.1.10
   H(+) + a trans-Δ3-cis-Δ5-dodecenoyl-[acp] + NADPH <=> a cis-Δ5-dodecenoyl-[acp] + NADP(+)  (intracellular)

320. MNXR64052_i, EC 1.1.1.100
   H(+) + a cis-delta7-3-oxo-C26:1-[acp] + NADPH <=> a cis-delta7-3-hydroxyC26:1-[acp] + NADP(+)  (intracellular)

321. MNXR23878_i, EC 1.1.1.100
   H(+) + NADPH + a 3-oxo-myristoyl-[acp] <=> NADP(+) + an (3R)-3-hydroxymyristoyl-[acp]  (intracellular)

322. MNXR23879_i, EC 4.2.1.59
   H2O + a trans tetradec-2-enoyl-[acp] <=> an (3R)-3-hydroxymyristoyl-[acp]  (intracellular)
   Genes: MetaCyc_GJOT_1347_MONOMER

323. MNXR38093_i, EC 2.3.1.191
   H(+) + UDP-2,3-bis(3-hydroxytetradecanoyl)-D-glucosamine(2-) + holo-[acyl-carrier protein] <=> UDP-3-O-[(3R)-3-hydroxytetradecanoyl]-D-glucosamine(1-) + an (3R)-3-hydroxymyristoyl-[acp]  (intracellular)
   Genes: MetaCyc_GJOT_2187_MONOMER

324. MNXR38095_i, EC 2.3.1.129
   UDP-N-acetyl-alpha-D-glucosamine(2-) + an (3R)-3-hydroxymyristoyl-[acp] <=> UDP-3-O-[(3R)-3-hydroxytetradecanoyl]-N-acetyl-alpha-D-glucosamine + holo-[acyl-carrier protein]  (intracellular)
   Genes: MetaCyc_GJOT_2470_MONOMER

325. MNXR64009_i, EC 2.3.1.41
   a cis-delta17-C36:1-[acp] + a malonyl-[acp] <=> a cis-delta19-3-oxo-C38:1-[acp] + CO(2) + holo-[acyl-carrier protein]  (intracellular)
   Genes: MetaCyc_GJOT_745_MONOMER or MetaCyc_GJOT_1459_MONOMER or MetaCyc_GJOT_1533_MONOMER

326. MNXR64012_i, EC 1.1.1.100
   H(+) + a cis-delta19-3-oxo-C38:1-[acp] + NADPH <=> a cis-delta19-3-hydroxyC38:1-[acp] + NADP(+)  (intracellular)

327. MNXR24130_i, EC 1.1.1.100
   H(+) + a 3-oxo-cis-Δ5-dodecenoyl-[acp] + NADPH <=> a 3R-hydroxy cis Δ5-dodecenoyl-[acp] + NADP(+)  (intracellular)
   Genes: MetaCyc_GJOT_1052_MONOMER

328. MNXR24131_i, EC 4.2.1.59
   a trans-Δ3-cis-Δ5-dodecenoyl-[acp] + H2O <=> a 3R-hydroxy cis Δ5-dodecenoyl-[acp]  (intracellular)

329. MNXR64011_i, EC 1.1.1.100
   H(+) + a cis,cis-delta13,31-3-oxo-C50:2-[acp] + NADPH <=> a cis,cis-delta13,31-3-hydroxy C50:2-[acp] + NADP(+)  (intracellular)
   Genes: MetaCyc_GJOT_1052_MONOMER

330. MNXR24442_i, EC 1.1.1.100
   NADPH + a 3-oxo-behenoyl-[acp] <=> NADP(+) + a (R)-3-hydroxybehenoyl-[acp]  (intracellular)
   Genes: MetaCyc_GJOT_1052_MONOMER

331. MNXR23868_i, EC 1.1.1.100
   H(+) + NADPH + a 3-oxo-octanoyl-[acp] <=> a (R)-3-hydroxyoctanoyl-[acp] + NADP(+)  (intracellular)

332. MNXR20007_i, EC 4.2.1.59
   H2O + a trans oct-2-enoyl-[acp] <=> a (R)-3-hydroxyoctanoyl-[acp]  (intracellular)

333. MNXR64037_i, EC 1.1.1.100
   H(+) + a cis,cis-delta9,21-3-oxo-C40:2-[acp] + NADPH <=> a cis,cis-delta9,21-3-hydroxyC40:2-[acp] + NADP(+)  (intracellular)
   Genes: MetaCyc_GJOT_1052_MONOMER

334. MNXR23871_i, EC 1.1.1.100
   H(+) + NADPH + a 3-oxo-decanoyl-[acp] <=> NADP(+) + an (R)-3-hydroxydecanoyl-[acp]  (intracellular)

335. MNXR20342_i, EC 4.2.1.59
   H2O + a trans-Δ2-decenoyl-[acp] <=> an (R)-3-hydroxydecanoyl-[acp]  (intracellular)

336. MNXR64025_i, EC 1.1.1.100
   H(+) + a cis,cis-delta17,35-3-oxo-C54:2-[acp] + NADPH <=> a cis,cis-delta17,35-3-hydroxyC54:2-[acp] + NADP(+)  (intracellular)
   Genes: MetaCyc_GJOT_1052_MONOMER

337. MNXR64058_i, EC 1.1.1.100
   H(+) + a cis,cis-delta5,17-3-oxo-C36:2-[acp] + NADPH <=> a cis,cis-delta5,17-3-hydroxyC36:2[acp] + NADP(+)  (intracellular)
   Genes: MetaCyc_GJOT_1052_MONOMER

338. MNXR23874_i, EC 1.1.1.100
   H(+) + NADPH + a 3-oxo-dodecanoyl-[acp] <=> a (R)-3-hydroxydodecanoyl-[acp] + NADP(+)  (intracellular)

339. MNXR23875_i, EC 4.2.1.59
   H2O + a trans dodec-2-enoyl-[acp] <=> a (R)-3-hydroxydodecanoyl-[acp]  (intracellular)

340. MNXR64075_i, EC 1.1.1.100
   H(+) + a cis,cis-delta11,23-3-oxo-C42:2-[acp] + NADPH <=> a cis,cis-delta11,23-3-hydroxyC42:2-[acp] + NADP(+)  (intracellular)
   Genes: MetaCyc_GJOT_1052_MONOMER

341. MNXR23861_i, EC 1.1.1.100
   H(+) + NADPH + an acetoacetyl-[acp] <=> NADP(+) + a (R)-3-hydroxybutanoyl-[acp]  (intracellular)
   Genes: MetaCyc_GJOT_1052_MONOMER

342. MNXR20006_i, EC 4.2.1.59
   H2O + a crotonyl-[acp] <=> a (R)-3-hydroxybutanoyl-[acp]  (intracellular)

343. MNXR62733_i, EC 1.1.1.100
   H(+) + NADPH + 3-oxo-eicosatrienoyl-CoA <=> NADP(+) + 3-hydroxy-eicosatrienoyl-CoA  (intracellular)
   Genes: MetaCyc_GJOT_1052_MONOMER

344. MNXR23864_i, EC 1.1.1.100
   H(+) + NADPH + a 3-oxo-hexanoyl-[acp] <=> an (R)-3-hydroxyhexanoyl-[acp] + NADP(+)  (intracellular)

345. MNXR23865_i, EC 4.2.1.59
   H2O + a trans hex-2-enoyl-[acp] <=> an (R)-3-hydroxyhexanoyl-[acp]  (intracellular)

346. MNXR20969_i, EC 1.1.1.100
   H(+) + a 3-oxo-cis-Δ9-hexadecenoyl-[acp] + NADPH <=> a 3R-hydroxy cis Δ9-hexadecenoyl-[acp] + NADP(+)  (intracellular)

347. MNXR20970_i, EC 4.2.1.59
   a 3R-hydroxy cis Δ9-hexadecenoyl-[acp] <=> a trans-Δ3-cis-Δ9-hexadecenoyl-[acp] + H2O  (intracellular)

348. MNXR20971_i, EC 1.3.1.10
   H(+) + a trans-Δ3-cis-Δ9-hexadecenoyl-[acp] + NADPH <=> NADP(+) + a palmitoleoyl-[acp]  (intracellular)

349. MNXR36778_i, EC 2.3.1.179
   a 3-oxo-cis-vaccenoyl-[acp] + CO(2) + holo-[acyl-carrier protein] <=> a palmitoleoyl-[acp] + a malonyl-[acp]  (intracellular)

350. MNXR37888_i, EC 3.1.2.14
   H2O + a palmitoleoyl-[acp] <=> H(+) + holo-[acyl-carrier protein] + palmitoleate  (intracellular)

351. MNXR64020_i, EC 2.3.1.41
   a cis-delta11-3-oxo-C30:1-[acp] + CO(2) + holo-[acyl-carrier protein] <=> a cis-delta9-C28:1-[acp] + a malonyl-[acp]  (intracellular)
   Genes: MetaCyc_GJOT_745_MONOMER or MetaCyc_GJOT_1459_MONOMER or MetaCyc_GJOT_1533_MONOMER

352. MNXR64045_i, EC 2.3.1.41
   a cis-delta5-C24:1-[acp] + a malonyl-[acp] <=> a cis-delta7-3-oxo-C26:1-[acp] + CO(2) + holo-[acyl-carrier protein]  (intracellular)
   Genes: MetaCyc_GJOT_745_MONOMER or MetaCyc_GJOT_1459_MONOMER or MetaCyc_GJOT_1533_MONOMER

353. MNXR37885_i, EC 2.3.1.41
   CO(2) + a 3-oxo-palmitoyl-[acp] + holo-[acyl-carrier protein] <=> a myristoyl-[acp] + a malonyl-[acp]  (intracellular)
   Genes: MetaCyc_GJOT_745_MONOMER or MetaCyc_GJOT_1459_MONOMER or MetaCyc_GJOT_1533_MONOMER

354. MNXR63797_i, EC 2.3.1.41
   H(+) + a myristoyl-[acp] + malonyl-CoA <=> CoA + CO(2) + a 3-oxo-palmitoyl-[acp]  (intracellular)
   Genes: MetaCyc_GJOT_745_MONOMER or MetaCyc_GJOT_1459_MONOMER or MetaCyc_GJOT_1533_MONOMER

355. MNXR23882_i, EC 1.1.1.100
   H(+) + NADPH + a 3-oxo-palmitoyl-[acp] <=> an (R)-3-hydroxypalmitoyl-[acp] + NADP(+)  (intracellular)

356. MNXR20008_i, EC 4.2.1.59
   H2O + a trans hexadecenoyl-[acp] <=> an (R)-3-hydroxypalmitoyl-[acp]  (intracellular)

357. MNXR62742_i, EC 1.1.1.100
   H(+) + NADPH + a 3-oxo-docosapentaenoyl [acp] <=> NADP(+) + 3R-hydroxy-docosapentaenoyl [acp]  (intracellular)

358. MNXR64056_i, EC 1.1.1.100
   H(+) + a cis,cis-delta7,25-3-oxo-C44:2-[acp] + NADPH <=> a cis,cis-delta7,25-3-hydroxyC44:2-[acp] + NADP(+)  (intracellular)
   Genes: MetaCyc_GJOT_1052_MONOMER

359. MNXR64080_i, EC 1.1.1.100
   H(+) + a cis-delta5-3-oxo-C24:1-[acp] + NADPH <=> a cis-delta5-3-hydroxyC24:1-[acp] + NADP(+)  (intracellular)

360. MNXR64017_i, EC 1.1.1.100
   H(+) + a cis,cis-delta15,33-3-oxo-C52:2-[acp] + NADPH <=> a cis,cis-delta15,33-3-hydroxy C52:2-[acp] + NADP(+)  (intracellular)
   Genes: MetaCyc_GJOT_1052_MONOMER

361. MNXR64024_i, EC 1.1.1.100
   H(+) + a cis,cis-delta5,23-3-oxo-C42:2-[acp] + NADPH <=> a cis,cis-delta5,23-3-hydroxyC42:2-[acp] + NADP(+)  (intracellular)
   Genes: MetaCyc_GJOT_1052_MONOMER

362. MNXR64091_i, EC 1.1.1.100
   H(+) + a cis,cis-delta19,31-3-oxo-C50:2-[acp] + NADPH <=> a cis,cis-delta19,31-3-hydroxyC50:2-[acp] + NADP(+)  (intracellular)
   Genes: MetaCyc_GJOT_1052_MONOMER

363. MNXR21510_i, EC 1.1.1.100
   H(+) + a 3-oxo-pimelyl-[acp] methyl ester + NADPH <=> a 3R-hydroxypimelyl-[acp] methyl ester + NADP(+)  (intracellular)

364. MNXR21511_i, EC 4.2.1.59
   a 3R-hydroxypimelyl-[acp] methyl ester <=> an enoylpimelyl-[acp] methyl ester + H2O  (intracellular)

365. MNXR64040_i, EC 1.1.1.100
   H(+) + a cis,cis-delta7,19-3-oxo-C38:2-[acp] + NADPH <=> a cis,cis-delta7,19-3-hydroxyC38:2-[acp] + NADP(+)  (intracellular)
   Genes: MetaCyc_GJOT_1052_MONOMER

366. MNXR64074_i, EC 1.1.1.100
   H(+) + a cis,cis-delta21,39-3-oxo-C58:2-[acp] + NADPH <=> a cis,cis-delta21,39-3-hydroxyC58:2-[acp] + NADP(+)  (intracellular)
   Genes: MetaCyc_GJOT_1052_MONOMER

367. MNXR64085_i, EC 1.1.1.100
   H(+) + a cis,cis-delta11,29-3-oxo-C48:2-[acp] + NADPH <=> a cis,cis-delta11,29-3-hydroxy C48:2-[acp] + NADP(+)  (intracellular)
   Genes: MetaCyc_GJOT_1052_MONOMER

368. MNXR20965_i, EC 1.1.1.100
   H(+) + a 3-oxo-cis-Δ7-tetradecenoyl-[acp] + NADPH <=> a 3R-hydroxy cis Δ7-tetradecenoyl-[acp] + NADP(+)  (intracellular)
   Genes: MetaCyc_GJOT_1052_MONOMER

369. MNXR20966_i, EC 4.2.1.59
   a 3R-hydroxy cis Δ7-tetradecenoyl-[acp] <=> a trans-Δ3-cis-Δ7-tetradecenoyl-[acp] + H2O  (intracellular)

370. MNXR20967_i, EC 1.3.1.10
   H(+) + a trans-Δ3-cis-Δ7-tetradecenoyl-[acp] + NADPH <=> a cis-Δ7-tetradecenoyl-[acp] + NADP(+)  (intracellular)

371. MNXR37316_i, EC 2.3.1.41
   a 3-oxo-cis-Δ9-hexadecenoyl-[acp] + CO(2) + holo-[acyl-carrier protein] <=> a cis-Δ7-tetradecenoyl-[acp] + a malonyl-[acp]  (intracellular)

372. MNXR64034_i, EC 2.3.1.41
   a cis-delta11-C30:1-[acp] + a malonyl-[acp] <=> a cis-delta13-3-oxo-C32:1-[acp] + CO(2) + holo-[acyl-carrier protein]  (intracellular)
   Genes: MetaCyc_GJOT_745_MONOMER or MetaCyc_GJOT_1459_MONOMER or MetaCyc_GJOT_1533_MONOMER

373. MNXR64047_i, EC 2.3.1.41
   a cis-delta13-C32:1-[acp] + a malonyl-[acp] <=> a cis-delta15-3-oxo-C34:1-[acp] + CO(2) + holo-[acyl-carrier protein]  (intracellular)
   Genes: MetaCyc_GJOT_745_MONOMER or MetaCyc_GJOT_1459_MONOMER or MetaCyc_GJOT_1533_MONOMER

374. MNXR64038_i, EC 2.3.1.41
   a cis-docos-3-enoyl-[acp] + a malonyl-[acp] <=> a cis-delta5-3-oxo-C24:1-[acp] + CO(2) + holo-[acyl-carrier protein]  (intracellular)
   Genes: MetaCyc_GJOT_745_MONOMER or MetaCyc_GJOT_1459_MONOMER or MetaCyc_GJOT_1533_MONOMER

375. MNXR36837_i, EC 2.3.1.41
   CO(2) + a 3-oxoacyl-[acp] + holo-[acyl-carrier protein] <=> a 2,3,4-saturated fatty acyl-[acp] + a malonyl-[acp]  (intracellular)
   Genes: MetaCyc_GJOT_745_MONOMER or MetaCyc_GJOT_1459_MONOMER or MetaCyc_GJOT_1533_MONOMER

376. MNXR20330_i, EC 1.3.1.9
   H(+) + NADH(2-) + a trans-2-enoyl-[acyl-carrier protein] <=> a 2,3,4-saturated fatty acyl-[acp] + NAD(+)  (intracellular)
   Genes: MetaCyc_GJOT_466_MONOMER

377. MNXR20331_i, EC 1.3.1.10
   H(+) + a trans-2-enoyl-[acyl-carrier protein] + NADPH <=> NADP(+) + a 2,3,4-saturated fatty acyl-[acp]  (intracellular)

378. MNXR23892_i, EC 1.1.1.100
   H(+) + a 3-oxo-cis-vaccenoyl-[acp] + NADPH <=> a (R)-3-hydroxy-cis-vaccenoyl-[acp] + NADP(+)  (intracellular)

379. MNXR23893_i, EC 4.2.1.59
   a (R)-3-hydroxy-cis-vaccenoyl-[acp] <=> a cis-vaccen-2-enoyl-[acp] + H2O  (intracellular)

380. MNXR23894_i
   H(+) + a cis-vaccen-2-enoyl-[acp] + NADPH <=> a cis-vaccenoyl-[acp] + NADP(+)  (intracellular)

381. MNXR37890_i, EC 3.1.2.14
   H(+) + cis-vaccenate + holo-[acyl-carrier protein] <=> a cis-vaccenoyl-[acp] + H2O  (intracellular)

382. MNXR64031_i, EC 1.1.1.100
   H(+) + a cis,cis-delta13,25-3-oxo-C44:2-[acp] + NADPH <=> a cis,cis-delta13,25-3-hydroxyC44:2-[acp] + NADP(+)  (intracellular)
   Genes: MetaCyc_GJOT_1052_MONOMER

383. MNXR64043_i, EC 1.1.1.100
   H(+) + a cis-delta21-3-oxo-C40:1-[acp] + NADPH <=> a cis-delta21-3-hydroxyC40:1-[acp] + NADP(+)  (intracellular)

384. MNXR64021_i, EC 1.1.1.100
   H(+) + a cis-delta11-3-oxo-C30:1-[acp] + NADPH <=> a cis-delta11-3-hydroxyC30:1-[acp] + NADP(+)  (intracellular)

385. MNXR64035_i, EC 1.1.1.100
   H(+) + a cis-delta9-3-oxo-C28:1-[acp] + NADPH <=> a cis-delta9-3-hydroxyC28:1-[acp] + NADP(+)  (intracellular)

386. MNXR64079_i, EC 1.1.1.100
   H(+) + a cis,cis-delta17,29-3-oxo-C48:2-[acp] + NADPH <=> a cis,cis-delta17,29-3-hydroxyC48:2-[acp] + NADP(+)  (intracellular)
   Genes: MetaCyc_GJOT_1052_MONOMER

387. Hg:NADP+ oxidoreductase, EC 1.16.1.1
   H(+) + mercury(0) + NADP(+) <=> Hg(2+) + NADPH  (intracellular)
   Genes: MetaCyc_GJOT_511_MONOMER

388. MNXR20754_i, EC 4.99.1.2
   H(+) + phenylmercury acetate <=> Hg(2+) + benzene + acetate  (intracellular)

389. RXN-14014
   (4S)-4-hydroxy-2,3,4,5-tetrahydro-(2S)-dipicolinate + NADPH + H(+) <=> (S)-2,3,4,5-tetrahydrodipicolinate(2-) + NADP(+) + H2O  (intracellular)
   Genes: MetaCyc_GJOT_65_MONOMER

390. MNXR32099_i, EC 1.3.1.54
   H(+) + NADPH + precorrin-6A <=> NADP(+) + precorrin-6B  (intracellular)
   Genes: MetaCyc_GJOT_142_MONOMER

391. MNXR63284_i, EC 1.1.1.36
   H(+) + NADPH + acetoacetyl-CoA <=> (R)-3-hydroxybutanoyl-CoA(4-) + NADP(+)  (intracellular)
   Genes: MetaCyc_GJOT_1323_MONOMER

392. primary_alcohol:NADP+ oxidoreductase, EC 1.1.1.2, 1.1.1.71
   H(+) + aldehyde + NADPH <=> NADP(+) + a primary alcohol  (intracellular)
   Genes: MetaCyc_GJOT_1851_MONOMER or MetaCyc_GJOT_3191_MONOMER

393. phosphate-monoester phosphohydrolase, EC 3.1.3.1, 3.1.3.2
   a primary alcohol + phosphate <=> phosphate monoester (0) + H2O  (intracellular)
   Genes: MetaCyc_GJOT_916_MONOMER or MetaCyc_GJOT_3179_MONOMER or MetaCyc_GJOT_146_MONOMER or MetaCyc_GJOT_385_MONOMER or MetaCyc_GJOT_2667_MONOMER

394. MNXR37828_i, EC 1.14.13.-
   3 H(+) + NADP(+) + divinyl protochlorophyllide a <=> NADPH + 131-oxo-magnesium-protoporphyrin IX 13-monomethyl ester  (intracellular)
   Genes: MetaCyc_GJOT_2536_MONOMER

395. MNXR37827_i, EC 1.14.13.-
   3 H(+) + NADP(+) + 131-oxo-magnesium-protoporphyrin IX 13-monomethyl ester <=> NADPH + 131-hydroxy-magnesium-protoporphyrin IX 13-monomethyl ester  (intracellular)
   Genes: MetaCyc_GJOT_2536_MONOMER

396. MNXR52397_i, EC 1.14.13.-
   H2O + NADPH + magnesium-protoporphyrin IX 13-monomethyl ester <=> 3 H(+) + NADP(+) + 131-hydroxy-magnesium-protoporphyrin IX 13-monomethyl ester  (intracellular)
   Genes: MetaCyc_GJOT_2536_MONOMER

397. MNXR2525_i, EC 1.1.1.21
   H(+) + beta-D-galactose + NADPH <=> galactitol + NADP(+)  (intracellular)
   Genes: MetaCyc_GJOT_1851_MONOMER

398. Alditol:NADP+ 1-oxidoreductase, EC 1.1.1.21
   H(+) + NADPH + an aldose <=> NADP(+) + polyol  (intracellular)
   Genes: MetaCyc_GJOT_1851_MONOMER

399. MNXR63386_i
   CoA + 2-oxobutanoate + NAD(+) <=> NADH(2-) + CO(2) + propanoyl-CoA  (intracellular)
   Genes: MetaCyc_GJOT_2072_MONOMER

400. MNXR62679_i, EC 2.3.1.-
   androstenedione + propanoyl-CoA <=> 3-oxo-23,24-bisnorchol-4-en-17-ol-22-oyl-CoA  (intracellular)

401. MNXR22339_i, EC 4.2.1.-
   3-oxo-23,24-bisnorchol-4,17(20)-dien-22-oyl-CoA + H2O <=> 3-oxo-23,24-bisnorchol-4-en-17-ol-22-oyl-CoA  (intracellular)

402. MNXR62672_i, EC 2.3.1.176
   CoA + 3,24-dioxocholest-4-en-26-oyl-CoA <=> 3-oxochol-4-en-24-oyl-CoA + propanoyl-CoA  (intracellular)
   Genes: MetaCyc_GJOT_1322_MONOMER

403. MNXR62673_i, EC 1.3.99.-
   3-oxochol-4-en-24-oyl-CoA + an oxidized electron acceptor <=> 3-oxochol-4,22-dien-24-oyl-CoA + AH2  (intracellular)

404. MNXR62678_i, EC 1.3.99.-
   3-oxo-23,24-bisnorchol-4-en-22-oyl-CoA + an oxidized electron acceptor <=> 3-oxo-23,24-bisnorchol-4,17(20)-dien-22-oyl-CoA + AH2  (intracellular)

405. MNXR62671_i, EC 1.3.99.-
   AH2 + 3-oxocholest-4,24-dien-26-oyl-CoA <=> 3-oxocholest-4-en-26-oyl-CoA + an oxidized electron acceptor  (intracellular)

406. MNXR62670_i, EC 6.2.1.3
   2 H(+) + 3-oxocholest-4-en-26-oate + CoA + ATP <=> diphosphate(3-) + AMP + 3-oxocholest-4-en-26-oyl-CoA  (intracellular)
   Genes: MetaCyc_GJOT_454_MONOMER

407. MNXR22359_i, EC 6.2.1.-
   diphosphate(3-) + AMP + 3,24-dioxocholest-4-en-26-oyl-CoA <=> CoA + ATP + 3,24-dioxo-cholest-4-en-26-oate  (intracellular)

408. GTP:GTP guanylyltransferase, EC 2.7.7.65
   2 diphosphate(3-) + c-di-GMP(2-) <=> 2 GTP  (intracellular)
   Genes: MetaCyc_GJOT_461_MONOMER

409. MNXR22341_i, EC 6.2.1.3
   diphosphate(3-) + AMP + 3-[(3aS,4S,7aS)-7a-methyl-1,5-dioxo-octahydro-1H-inden-4-yl]propanoyl-CoA <=> CoA + ATP + 9,17-dioxo-1,2,3,4,10,19-hexanorandrostan-5-oate  (intracellular)
   Genes: MetaCyc_GJOT_454_MONOMER

410. RXN66-484
   pristanate + CoA + ATP <=> pristanoyl-CoA + diphosphate(3-) + AMP  (intracellular)
   Genes: MetaCyc_GJOT_454_MONOMER

411. MNXR63935_i, EC 2.5.1.75
   Dimethylallyl diphosphate + polynucleotide <=> diphosphate(3-) + a tRNA containing N6-dimethylallyladenosine  (intracellular)
   Genes: MetaCyc_GJOT_1558_MONOMER

412. RXN66-480
   phytenate: C20H37O2 + ATP + CoA <=> phytenoyl-CoA: C41H68N7O17P3S + AMP + diphosphate(3-)  (intracellular)
   Genes: MetaCyc_GJOT_454_MONOMER

413. MNXR2010_i, EC 6.2.1.3
   diphosphate(3-) + AMP + oleoyl-CoA(4-) <=> CoA + ATP + oleate  (intracellular)
   Genes: MetaCyc_GJOT_454_MONOMER

414. MNXR22237_i, EC 3.1.1.1
   H2O + an all-trans-retinyl ester <=> oleate + all-trans-retinol  (intracellular)
   Genes: MetaCyc_GJOT_651_MONOMER

415. MNXR22988_i, EC 6.2.1.3
   diphosphate(3-) + AMP + acyl-CoA <=> CoA + ATP + oleate  (intracellular)
   Genes: MetaCyc_GJOT_454_MONOMER

416. MNXR2041_i, EC 6.2.1.2, 6.2.1.3
   diphosphate(3-) + AMP + octanoyl-CoA(4-) <=> CoA + ATP + octanoate  (intracellular)
   Genes: MetaCyc_GJOT_454_MONOMER

417. MNXR55353_i, EC 6.2.1.3
   diphosphate(3-) + (Z)-15-tetracosenoyl-CoA + AMP <=> CoA + ATP + nervonate  (intracellular)
   Genes: MetaCyc_GJOT_454_MONOMER

418. MNXR64141_i, EC 6.2.1.-
   diphosphate(3-) + AMP + a 3-methyl-branched 2,3,4-saturated fatty acyl-CoA <=> CoA + ATP + a 3-methyl-branched 2,3,4-saturated fatty acid  (intracellular)
   Genes: MetaCyc_GJOT_454_MONOMER

419. MNXR2015_i, EC 6.2.1.3
   diphosphate(3-) + AMP + linoleoyl-CoA(4-) <=> CoA + linoleate + ATP  (intracellular)
   Genes: MetaCyc_GJOT_454_MONOMER

420. RXN66-483
   a 2-methyl branched 2,3,4-saturated fatty acid: + CoA + ATP <=> a 2-methyl branched 2,3,4-saturated fatty acyl-CoA: + diphosphate(3-) + AMP  (intracellular)
   Genes: MetaCyc_GJOT_454_MONOMER

421. MNXR62726_i, EC 6.2.1.3
   diphosphate(3-) + AMP + eicosapentaenoyl-CoA <=> CoA + all-cis-5,8,11,14,17-icosapentaenoate + ATP  (intracellular)
   Genes: MetaCyc_GJOT_454_MONOMER

422. MNXR55347_i, EC 6.2.1.3
   diphosphate(3-) + AMP + α-linolenoyl-CoA <=> CoA + ATP + alpha-linolenate  (intracellular)
   Genes: MetaCyc_GJOT_454_MONOMER

423. MNXR1994_i, EC 6.2.1.3
   caprate + CoA + ATP <=> diphosphate(3-) + AMP + decanoyl-CoA  (intracellular)
   Genes: MetaCyc_GJOT_454_MONOMER

424. MNXR63945_i, EC 3.1.7.2
   H(+) + diphosphate(3-) + GTP <=> H(+) + guanosine 3'-diphosphate 5'-triphosphate + H2O  (intracellular)
   Genes: MetaCyc_GJOT_1521_MONOMER

425. MNXR62071_i, EC 2.7.7.19
   ATP + messenger RNA <=> diphosphate(3-) + messenger RNA  (intracellular)
   Genes: MetaCyc_GJOT_1604_MONOMER or MetaCyc_GJOT_2611_MONOMER